Amino acids and related molecules in an organism or community that the file does not name
Subsystem of JX_bin_23_pep (JianfengLiu1/Biohydrogen_GEMs_iMeta), a genome-scale metabolic model of an organism or community that the file does not name. It holds 5 reactions and 4 genes.
The model file names no subsystems; reactions are grouped by the subsystem or pathway that their identifiers have in BiGG, VMH, KEGG or MetaCyc, so a group may be only a fragment of its pathway.

1. Imidazole glycerol 3 phosphate synthase, EC 2.4.2.-, 4.1.3.-
   L-Glutamine + 5-[(5-phospho-1-deoxyribulos-1-ylamino)methylideneamino]-1-(5-phosphoribosyl)imidazole-4-carboxamide => 5-Amino-1-(5-Phospho-D-ribosyl)imidazole-4-carboxamide + D-erythro-1-(Imidazol-4-yl)glycerol 3-phosphate + L-Glutamate + H+  (cytosol)
   Genes: JX_bin_23_GM000758

2. Histidinol phosphate transaminase, EC 2.6.1.9
   L-Glutamate + 3-(Imidazol-4-yl)-2-oxopropyl phosphate <=> 2-Oxoglutarate + L-Histidinol phosphate  (cytosol)
   Genes: JX_bin_23_GM000213

3. Ornithine transaminase, EC 2.6.1.13
   2-Oxoglutarate + L Ornithine => L-Glutamate 5-semialdehyde + L-Glutamate  (cytosol)

4. Ornithine transacetylase, EC 2.3.1.35
   N2-Acetyl-L-ornithine + L-Glutamate <=> N-Acetyl-L-glutamate + L Ornithine  (cytosol)
   Genes: JX_bin_23_GM001162

5. Ornithine carbamoyltransferase, EC 2.1.3.3
   Carbamoyl phosphate + L Ornithine <=> L-Citrulline + H+ + Phosphate  (cytosol)
   Genes: JX_bin_23_GM000638

Genes: JX_bin_23_GM000213, JX_bin_23_GM000758, JX_bin_23_GM000638, JX_bin_23_GM001162